Reactions with no subsystem in Lactiplantibacillus plantarum (part 2 of 2)
Subsystem of Lactobacillus plantarum strain ER (Tjmoutinho/Lactobacillus), a genome-scale metabolic model of Lactiplantibacillus plantarum. It holds 285 reactions and 254 genes.

reaction | equation | compartment | EC | gene rule | PMID
12-methyl-3-hydroxy-tetra-decanoyl-ACP hydro-lyase | 12-methyl-3-hydroxy-tetra-decanoyl-ACP => H2O + 12-methyl-trans-tetra-dec-2-enoyl-ACP | cytosol | 4.2.1.0 | - | -
12-methyl-trans-tetra-dec-2-enoyl-ACP:NAD+ oxidoreductase (A-specific) | NADH + H+ + 12-methyl-trans-tetra-dec-2-enoyl-ACP => NAD + 12-methyl-tetra-decanoyl-ACP | cytosol | 1.3.1.0 | 1590_._199_._peg_._3311 | -
12-methyl-tetra-decanoyl-ACP:malonyl-[acyl-carrier-protein] C-acyltransferase (decarboxylating) | Malonyl-acyl-carrierprotein- + 12-methyl-tetra-decanoyl-ACP => CO2 + ACP + 14-methyl-3-oxo-hexa-decanoyl-ACP | cytosol | 2.3.1.0 | (1590_._199_._peg_._1614 or 1590_._199_._peg_._3322) and 1590_._199_._peg_._3318 | -
14-methyl-3-oxo-hexa-decanoyl-ACP:NADP+ oxidoreductase | NADPH + H+ + 14-methyl-3-oxo-hexa-decanoyl-ACP => NADP + 14-methyl-3-hydroxy-hexa-decanoyl-ACP | cytosol | 1.1.1.0 | - | -
14-methyl-3-hydroxy-hexa-decanoyl-ACP hydro-lyase | 14-methyl-3-hydroxy-hexa-decanoyl-ACP => H2O + 14-methyl-trans-hexa-dec-2-enoyl-ACP | cytosol | 4.2.1.0 | - | -
14-methyl-trans-hexa-dec-2-enoyl-ACP:NAD+ oxidoreductase (A-specific) | NADH + H+ + 14-methyl-trans-hexa-dec-2-enoyl-ACP => NAD + 14-methyl-hexa-decanoyl-ACP | cytosol | 1.3.1.0 | 1590_._199_._peg_._3311 | -
DNA replication | => DNA replication | cytosol | - | (1590_._199_._peg_._1257 or 1590_._199_._peg_._690) and 1590_._199_._peg_._1215 and 1590_._199_._peg_._1786 and 1590_._199_._peg_._1787 and 1590_._199_._peg_._1795 and 1590_._199_._peg_._1821 and 1590_._199_._peg_._1830 and 1590_._199_._peg_._1831 and 1590_._199_._peg_._1838 and 1590_._199_._peg_._2038 and 1590_._199_._peg_._2498 and 1590_._199_._peg_._2510 and 1590_._199_._peg_._3357 and 1590_._199_._peg_._3372 and 1590_._199_._peg_._3464 and 1590_._199_._peg_._692 and 1590_._199_._peg_._693 and 1590_._199_._peg_._696 and 1590_._199_._peg_._697 | -
ATP:guanidinoethyyl-methyl-phosphate phosphotransferase | ATP + Guanidinoethyl methyl phosphate <=> ADP + H+ + N'-Phosphoguanidinoethyl methyl phosphate | cytosol | 2.7.3.7 | 1590_._199_._peg_._964 | -
ATP:D-ribose-5-phosphate 1-phosphotransferase | ATP + H+ + ribose-5-phosphate <=> ADP + Ribose 1,5-bisphosphate | cytosol | 2.7.1.18 | 1590_._199_._peg_._3228 | -
isopentadecanoyl-lipoteichoic acid synthesis (n=24), linked, glucose substituted | 24 UDP-glucose + Isopentadecanoyllipoteichoic acid (n=24), linked, unsubstituted <=> 24 UDP + Isopentadecanoyllipoteichoic acid (n=24), linked, glucose substituted | cytosol | 2.4.1.52 | 1590_._199_._peg_._2532 or 1590_._199_._peg_._472 or 1590_._199_._peg_._473 or 1590_._199_._peg_._474 or 1590_._199_._peg_._475 | -
isohexadecanoyl-phosphatidate cytidylyltransferase | CTP + 1,2-diisohexadecanoyl-sn-glycerol 3-phosphate <=> PPi + H+ + CDP-1,2-diisohexadecanoylglycerol | cytosol | 2.7.7.41 | 1590_._199_._peg_._1959 | -
rxn03463 | CMP-N-acetylneuraminate + GT1a <=> CMP + H+ + GQ1 | cytosol | 2.4.99.8 | 1590_._199_._peg_._3384 | -
Acylneuraminyl hydrolase | Neu5Ac + GT1b <=> H2O + GQ1 | cytosol | 3.2.1.18 | 1590_._199_._peg_._754 | -
Lactose galactohydrolase | H2O + LACT <=> D-Glucose + Galactose | cytosol | 3.2.1.108, 3.2.1.23 | 1590_._199_._peg_._2137 or 1590_._199_._peg_._2150 or 1590_._199_._peg_._2136 or 1590_._199_._peg_._2150 | -
Maltodextrin glucosidase (maltopentaose) | H2O + Maltopentaose <=> D-Glucose + Maltotetraose | cytosol | - | 1590_._199_._peg_._529 or 1590_._199_._peg_._532 or 1590_._199_._peg_._547 or 1590_._199_._peg_._756 | -
Maltodextrin glucosidase (maltohexaose) | H2O + Maltohexaose <=> D-Glucose + Maltopentaose | cytosol | - | 1590_._199_._peg_._529 or 1590_._199_._peg_._532 or 1590_._199_._peg_._547 or 1590_._199_._peg_._756 | -
Maltodextrin glucosidase (maltotetraose) | H2O + Maltotetraose <=> D-Glucose + Amylotriose | cytosol | - | 1590_._199_._peg_._529 or 1590_._199_._peg_._532 or 1590_._199_._peg_._547 or 1590_._199_._peg_._756 | -
D-glucose aldose-ketose-isomerase | D-Glucose <=> D-Fructose | cytosol | 5.3.1.5 | 1590_._199_._peg_._2757 or 1590_._199_._peg_._2758 | -
ATP:D-fructose 6-phosphotransferase | ATP + D-Fructose <=> ADP + H+ + D-fructose-6-phosphate | cytosol | 2.7.1.1, 2.7.1.4 | 1590_._199_._peg_._1323 or 1590_._199_._peg_._537 or 1590_._199_._peg_._747 | -
ITP:D-fructose-6-phosphate 1-phosphotransferase | ITP + D-fructose-6-phosphate <=> H+ + IDP + D-fructose-1,6-bisphosphate | cytosol | 2.7.1.11 | 1590_._199_._peg_._1109 or 1590_._199_._peg_._1393 | -
UTP:D-fructose-6-phosphate 1-phosphotransferase | UTP + D-fructose-6-phosphate <=> UDP + H+ + D-fructose-1,6-bisphosphate | cytosol | 2.7.1.11 | 1590_._199_._peg_._1109 or 1590_._199_._peg_._1393 | -
ADP:D-fructose-6-phosphate 1-phosphotransferase | ADP + D-fructose-6-phosphate <=> AMP + 2 H+ + D-fructose-1,6-bisphosphate | cytosol | 2.7.1.146 | 1590_._199_._peg_._2391 or 1590_._199_._peg_._723 | -
CTP:D-fructose-6-phosphate 1-phosphotransferase | CTP + D-fructose-6-phosphate <=> H+ + CDP + D-fructose-1,6-bisphosphate | cytosol | 2.7.1.11 | 1590_._199_._peg_._1109 or 1590_._199_._peg_._1393 | -
D-Mannitol-1-phosphate:NAD+ 5-oxidoreductase | NAD + D-mannitol-1-phosphate <=> NADH + H+ + D-fructose-6-phosphate | cytosol | 1.1.1.17 | 1590_._199_._peg_._490 or 1590_._199_._peg_._490 | -
D-mannose-6-phosphate aldose-ketose-isomerase | D-mannose-6-phosphate <=> D-fructose-6-phosphate | cytosol | 5.3.1.8 | 1590_._199_._peg_._3231 | -
D-glucose-6-phosphate aldose-ketose-isomerase | D-glucose-6-phosphate <=> D-fructose-6-phosphate | cytosol | 5.3.1.9 | 1590_._199_._peg_._2757 or 1590_._199_._peg_._2758 | -
Maltodextrin glucosidase (maltoheptaose) | H2O + Maltoheptaose <=> D-Glucose + Maltohexaose | cytosol | - | 1590_._199_._peg_._529 or 1590_._199_._peg_._532 or 1590_._199_._peg_._547 or 1590_._199_._peg_._756 | -
beta-glucosidase (methyl-alpha-D-glucoside) | H2O + alpha-Methyl-D-glucoside <=> D-Glucose + Methanol | cytosol | 3.2.1.21 | 1590_._199_._peg_._754 | -
beta-glucosidase | H2O + beta-Methylglucoside <=> D-Glucose + Methanol | cytosol | 3.2.1.21 | 1590_._199_._peg_._754 | -
Gal-beta1->3GalNAc-beta1->4Gal-beta1->4Glc-beta1->1'Cer galactohydrolase | H2O + GA1 <=> Galactose + GA2 | cytosol | 3.2.1.23 | 1590_._199_._peg_._2150 | -
rxn06752 | H2O + GM2 <=> Neu5Ac + GA2 | cytosol | 3.2.1.18 | 1590_._199_._peg_._754 | -
rxn06394 | Neu5Ac + LacCer <=> H2O + GM3 | cytosol | 3.2.1.18 | 1590_._199_._peg_._754 | -
rxn03467 | H2O + GT1b <=> Neu5Ac + GD1b | cytosol | 3.2.1.18 | 1590_._199_._peg_._754 | -
rxn06760 | Neu5Ac + GM1 <=> H2O + GD1a | cytosol | 3.2.1.18 | 1590_._199_._peg_._754 | -
rxn03185 | CMP-N-acetylneuraminate + GD1a <=> CMP + H+ + GT1b | cytosol | 2.4.99.8 | 1590_._199_._peg_._3384 | -
rxn06759 | CMP-N-acetylneuraminate + GM1 <=> CMP + H+ + GD1b | cytosol | 2.4.99.8 | 1590_._199_._peg_._3384 | -
ATP:nucleoside-phosphate phosphotransferase | ATP + Nucleoside phosphate <=> ADP + NDP | cytosol | 2.7.4.4 | 1590_._199_._peg_._3375 | -
myristoyl-lipoteichoic acid synthesis (n=24), unlinked, D-alanine substituted | 24 ATP + 24 D-Alanine + Myristoyllipoteichoic acid (n=24), linked, unsubstituted => 24 PPi + 24 AMP + 50 H+ + Myristoyllipoteichoic acid (n=24), linked, D-alanine substituted | cytosol | - | 1590_._199_._peg_._1927 | -
L-Serine hydro-lyase (adding homocysteine) | L-Serine + Homocysteine <=> H2O + Cystathionine | cytosol | 4.2.1.22 | 1590_._199_._peg_._445 or 1590_._199_._peg_._445 | -
CDP-diacylglycerol synthetase (n-C14:1) | CTP + 1,2-ditetradec-7-enoyl-sn-glycerol 3-phosphate <=> PPi + H+ + CDP-1,2-ditetradec-7-enoylglycerol | cytosol | 2.7.7.41 | 1590_._199_._peg_._1959 | -
NADH dehydrogenase (menaquinone-8 & 0 protons) | NADH + H+ + Menaquinone 8 => NAD + Menaquinol 8 | cytosol | 1.6.5.3 | 1590_._199_._peg_._394 | -
quinone reductase | NADH + H+ + 2-Demethylmenaquinone 8 => NAD + 2-Demethylmenaquinol 8 | cytosol | 1.6.5.2, 1.6.5.3 | 1590_._199_._peg_._394 | -
rxn02687 | NAD + (R)-Mandelate <=> NADH + H+ + Benzoylformate | cytosol | 1.1.1.379, 1.2.1.- | 1590_._199_._peg_._2814 | -
ATP:sedoheptulose 1-phosphotransferase | ATP + Volemulose <=> ADP + Sedoheptulose 1-phosphate | cytosol | 2.7.1.3 | 1590_._199_._peg_._1025 | -
reduced-riboflavin:NAD+ oxidoreductase | NADH + 2 H+ + Riboflavin <=> NAD + Reduced riboflavin | cytosol | 1.5.1.30, 1.5.1.41 | 1590_._199_._peg_._3387 | -
2-Acetolactate carboxy-lyase | H+ + ALCTT => CO2 + ACTN | cytosol | 4.1.1.5 | 1590_._199_._peg_._1938 | -
NAD kinase (dTTP) | NAD + TTP <=> NADP + H+ + dTDP | cytosol | 2.7.1.23 | 1590_._199_._peg_._2111 | -
methionyl aminopeptidase | H2O + gly-pro-L => Glycine + L-Proline | cytosol | - | (1590_._199_._peg_._443 or 1590_._199_._peg_._444) or 1590_._199_._peg_._3391 | -
isotetradecanoyl-phosphatidate cytidylyltransferase | CTP + 1,2-diisotetradecanoyl-sn-glycerol 3-phosphate <=> PPi + H+ + CDP-1,2-diisotetradecanoylglycerol | cytosol | 2.7.7.41 | 1590_._199_._peg_._1959 | -
lactate oxidation | L-Lactate + Ubiquinone-8 => Pyruvate + Ubiquinol-8 | cytosol | 1.1.2.3 | 1590_._199_._peg_._1181 or 1590_._199_._peg_._23 or 1590_._199_._peg_._235 or 1590_._199_._peg_._3201 or 1590_._199_._peg_._356 | -
2-Acetolactate pyruvate-lyase (carboxylating) | TPP + ALCTT <=> Pyruvate + 2-Hydroxyethyl-ThPP | cytosol | 2.2.1.6 | 1590_._199_._peg_._1104 | -
Biuret amidohydrolase | H2O + H+ + Biuret <=> CO2 + NH3 + Urea | cytosol | 3.5.1.84 | 1590_._199_._peg_._2059 or 1590_._199_._peg_._3051 | -
D-ribose aldose-ketose-isomerase | D-Ribose <=> D-Ribulose | cytosol | 5.3.1.20 | 1590_._199_._peg_._3338 | -
isopentadecanoyl-lipoteichoic acid synthesis (n=24), unlinked, D-alanine substituted | 24 ATP + 24 D-Alanine + Isopentadecanoyllipoteichoic acid (n=24), linked, unsubstituted => 24 PPi + 24 AMP + 48 H+ + Isopentadecanoyllipoteichoic acid (n=24), linked, D-alanine substituted | cytosol | - | 1590_._199_._peg_._1927 | -
14-methyl-trans-pentadec-2-enoyl-ACP:NAD+ oxidoreductase (A-specific) | NADH + H+ + 14-methyl-trans-pentadec-2-enoyl-ACP => NAD + 14-methyl-pentadecanoyl-ACP | cytosol | 1.3.1.0 | 1590_._199_._peg_._3311 | -
Undecaprenyl-diphospho-N-acetylmuramoyl-(N-acetylglucosamine)- | ATP + NH3 + Undecaprenyl-diphospho-N-acetylmuramoyl-(N-acetylglucosamine)-L-alanyl-D-glutamyl-L-lysyl-D-alanyl-D-alanine => ADP + Phosphate + H+ + Undecaprenyl-diphospho-N-acetylmuramoyl-(N-acetylglucosamine)-L-alanyl-D-glutaminyl-L-lysyl-D-alanyl-D-alanine | cytosol | 6.3.1.2 | 1590_._199_._peg_._3403 | -
10-methyl-trans-undec-2-enoyl-ACP:NAD+ oxidoreductase (A-specific) | NADH + H+ + 10-methyl-trans-undec-2-enoyl-ACP => NAD + 10-methyl-undecanoyl-ACP | cytosol | 1.3.1.0 | 1590_._199_._peg_._3311 | -
10-methyl-undecanoyl-ACP:malonyl-[acyl-carrier-protein] C-acyltransferase (decarboxylating) | Malonyl-acyl-carrierprotein- + 10-methyl-undecanoyl-ACP => CO2 + ACP + 12-methyl-3-oxo-tridecanoyl-ACP | cytosol | 2.3.1.0 | (1590_._199_._peg_._1614 or 1590_._199_._peg_._3322) and 1590_._199_._peg_._3318 | -
6-methyl-trans-hept-2-enoyl-ACP:NAD+ oxidoreductase (A-specific) | NADH + H+ + 6-methyl-trans-hept-2-enoyl-ACP => NAD + 6-methyl-heptanoyl-ACP | cytosol | 1.3.1.0 | 1590_._199_._peg_._3311 | -
6-methyl-heptanoyl-ACP:malonyl-[acyl-carrier-protein] C-acyltransferase (decarboxylating) | Malonyl-acyl-carrierprotein- + 6-methyl-heptanoyl-ACP => CO2 + ACP + 8-methyl-3-oxo-nonanoyl-ACP | cytosol | 2.3.1.0 | (1590_._199_._peg_._1614 or 1590_._199_._peg_._3322) and 1590_._199_._peg_._3318 | -
guanylate kinase (GMP:dATP) | H+ + dATP + GMP <=> GDP + dADP | cytosol | - | 1590_._199_._peg_._3375 | -
rxn03282 | NAD + 5beta-Cholestane-3alpha,7alpha,26-triol <=> NADH + H+ + 3alpha,7alpha-Dihydroxy-5beta-cholestan-26-al | cytosol | 1.1.1.1 | 1590_._199_._peg_._2963 or 1590_._199_._peg_._3103 or 1590_._199_._peg_._3329 or 1590_._199_._peg_._380 or 1590_._199_._peg_._720 | -
Isomaltose 6-alpha-D-glucanohydrolase | H2O + Brachiose => 2 D-Glucose | cytosol | 3.2.1.10 | 1590_._199_._peg_._529 or 1590_._199_._peg_._532 or 1590_._199_._peg_._547 or 1590_._199_._peg_._756 | -
RNA transcription | => RNA transcription | cytosol | - | 1590_._199_._peg_._1115 and 1590_._199_._peg_._1116 and 1590_._199_._peg_._1147 and 1590_._199_._peg_._1895 and 1590_._199_._peg_._1952 and 1590_._199_._peg_._3358 and 1590_._199_._peg_._666 and 1590_._199_._peg_._667 and 1590_._199_._peg_._698 | -
farnesyl-diphosphate:farnesyl-diphosphate farnesyltransferase (4,4'-diapophytoene forming) | 2 PPi + 2 H+ + Dehydrosqualene => 2 Farnesyldiphosphate | cytosol | 2.5.1.96 | 1590_._199_._peg_._2334 | -
N-Methylhexanamide amidohydrolase | H2O + N-Methylhexanamide <=> Methanamine + Hexanoate | cytosol | 3.5.1.39 | 1590_._199_._peg_._3158 | -
CDP-diacylglycerol synthetase (n-C12:0) | CTP + 1,2-didodecanoyl-sn-glycerol 3-phosphate <=> PPi + H+ + CDP-1,2-didodecanoylglycerol | cytosol | 2.7.7.41 | 1590_._199_._peg_._1959 | -
alpha-D-Hexose 1-phosphate 1,6-phosphomutase | alpha-D-Hexose 1-phosphate <=> alpha-D-Hexose 6-phosphate | cytosol | 5.4.2.2 | 1590_._199_._peg_._645 or 1590_._199_._peg_._673 | -
Acetyl-CoA:maltose O-acetyltransferase | Acetyl-CoA + Maltose => CoA + Acetyl-maltose | cytosol | 2.3.1.79 | 1590_._199_._peg_._817 | -
isotetradecanoyl-lipoteichoic acid synthesis (n=24), unlinked, D-alanine substituted | 24 ATP + 24 D-Alanine + Isotetradecanoyllipoteichoic acid (n=24), linked, unsubstituted => 24 PPi + 24 AMP + 48 H+ + Isotetradecanoyllipoteichoic acid (n=24), linked, D-alanine substituted | cytosol | - | 1590_._199_._peg_._1927 | -
aminopeptidase | H2O + Ala-Leu => L-Alanine + L-Leucine | cytosol | 3.4.13.18 | (1590_._199_._peg_._443 or 1590_._199_._peg_._444) or 1590_._199_._peg_._3391 | -
Secondary_alcohol:NAD+ oxidoreductase | NAD + Secondary alcohol <=> NADH + H+ + Ketone | cytosol | 1.1.1.1 | 1590_._199_._peg_._2963 or 1590_._199_._peg_._3103 or 1590_._199_._peg_._3329 or 1590_._199_._peg_._380 or 1590_._199_._peg_._720 | -
myristoyl-lipoteichoic acid synthesis (n=24), linked, glucose substituted | 24 UDP-glucose + Myristoyllipoteichoic acid (n=24), linked, unsubstituted <=> 24 UDP + Myristoyllipoteichoic acid (n=24), linked, glucose substituted | cytosol | 2.4.1.52 | 1590_._199_._peg_._2532 or 1590_._199_._peg_._472 or 1590_._199_._peg_._473 or 1590_._199_._peg_._474 or 1590_._199_._peg_._475 | -
Protein biosynthesis | => Protein biosynthesis | cytosol | - | (1590_._199_._peg_._1062 or 1590_._199_._peg_._3259) and (1590_._199_._peg_._1110 or 1590_._199_._peg_._55) and (1590_._199_._peg_._1135 or 1590_._199_._peg_._2105 or 1590_._199_._peg_._285) and (1590_._199_._peg_._1590 or 1590_._199_._peg_._3414) and 1590_._199_._peg_._11 and 1590_._199_._peg_._1118 and 1590_._199_._peg_._1119 and 1590_._199_._peg_._1121 and 1590_._199_._peg_._1122 and 1590_._199_._peg_._1123 and 1590_._199_._peg_._1124 and 1590_._199_._peg_._1125 and 1590_._199_._peg_._1126 and 1590_._199_._peg_._1127 and 1590_._199_._peg_._1128 and 1590_._199_._peg_._1129 and 1590_._199_._peg_._1130 and 1590_._199_._peg_._1131 and 1590_._199_._peg_._1132 and 1590_._199_._peg_._1133 and 1590_._199_._peg_._1134 and 1590_._199_._peg_._1136 and 1590_._199_._peg_._1137 and 1590_._199_._peg_._1138 and 1590_._199_._peg_._1139 and 1590_._199_._peg_._1140 and 1590_._199_._peg_._1141 and 1590_._199_._peg_._1145 and 1590_._199_._peg_._1146 and 1590_._199_._peg_._1148 and 1590_._199_._peg_._1160 and 1590_._199_._peg_._1161 and 1590_._199_._peg_._1218 and 1590_._199_._peg_._1219 and 1590_._199_._peg_._1220 and 1590_._199_._peg_._1434 and 1590_._199_._peg_._1584 and 1590_._199_._peg_._1585 and 1590_._199_._peg_._1596 and 1590_._199_._peg_._1597 and 1590_._199_._peg_._16 and 1590_._199_._peg_._1897 and 1590_._199_._peg_._1898 and 1590_._199_._peg_._1905 and 1590_._199_._peg_._1913 and 1590_._199_._peg_._1914 and 1590_._199_._peg_._1964 and 1590_._199_._peg_._2036 and 1590_._199_._peg_._2037 and 1590_._199_._peg_._2082 and 1590_._199_._peg_._2415 and 1590_._199_._peg_._2701 and 1590_._199_._peg_._3175 and 1590_._199_._peg_._3183 and 1590_._199_._peg_._3349 and 1590_._199_._peg_._3353 and 1590_._199_._peg_._3364 and 1590_._199_._peg_._3371 and 1590_._199_._peg_._3392 and 1590_._199_._peg_._3394 and 1590_._199_._peg_._3423 and 1590_._199_._peg_._3424 and 1590_._199_._peg_._3460 and 1590_._199_._peg_._3461 and 1590_._199_._peg_._3463 and 1590_._199_._peg_._47 and 1590_._199_._peg_._479 and 1590_._199_._peg_._687 and 1590_._199_._peg_._689 and 1590_._199_._peg_._691 and 1590_._199_._peg_._82 and 1590_._199_._peg_._99 | -
CDP-diacylglycerol synthetase (n-C16:1) | CTP + 1,2-dihexadec-9-enoyl-sn-glycerol 3-phosphate <=> PPi + H+ + CDP-1,2-dihexadec-9-enoylglycerol | cytosol | 2.7.7.41 | 1590_._199_._peg_._1959 | -
anteisopentadecanoyl-phosphatidate cytidylyltransferase | CTP + 1,2-dianteisopentadecanoyl-sn-glycerol 3-phosphate <=> PPi + H+ + CDP-1,2-dianteisopentadecanoylglycerol | cytosol | 2.7.7.41 | 1590_._199_._peg_._1959 | -
palmitoyl-lipoteichoic acid synthesis (n=24), unlinked, D-alanine substituted | 24 ATP + 24 D-Alanine + Palmitoyllipoteichoic acid (n=24), linked, unsubstituted => 24 PPi + 24 AMP + 48 H+ + Palmitoyllipoteichoic acid (n=24), linked, D-alanine substituted | cytosol | - | 1590_._199_._peg_._1927 | -
isohexadecanoyl-lipoteichoic acid synthesis (n=24), unlinked, D-alanine substituted | 24 ATP + 24 D-Alanine + Isohexadecanoyllipoteichoic acid (n=24), linked, unsubstituted => 24 PPi + 24 AMP + 48 H+ + Isohexadecanoyllipoteichoic acid (n=24), linked, D-alanine substituted | cytosol | - | 1590_._199_._peg_._1927 | -
Maltodextrin glucosidase (dextrin) | 5 H2O + Dextrin => 6 D-Glucose | cytosol | - | 1590_._199_._peg_._529 or 1590_._199_._peg_._532 or 1590_._199_._peg_._547 or 1590_._199_._peg_._756 | -
anteisopentadecanoyl-lipoteichoic acid synthesis (n=24), linked, glucose substituted | 24 UDP-glucose + Anteisopentadecanoyllipoteichoic acid (n=24), linked, unsubstituted <=> 24 UDP + Anteisopentadecanoyllipoteichoic acid (n=24), linked, glucose substituted | cytosol | 2.4.1.52 | 1590_._199_._peg_._2532 or 1590_._199_._peg_._472 or 1590_._199_._peg_._473 or 1590_._199_._peg_._474 or 1590_._199_._peg_._475 | -
UDPglucosamine 4-epimerase | UDP-glucosamine <=> UDP-galactosamine | cytosol | 5.1.3.16 | 1590_._199_._peg_._186 or 1590_._199_._peg_._2016 or 1590_._199_._peg_._2139 or 1590_._199_._peg_._2494 | -
Arbutin 6-phosphate glucohydrolase | H2O + Arbutin-6P <=> D-glucose-6-phosphate + Quinol | cytosol | 3.2.1.86 | 1590_._199_._peg_._1021 or 1590_._199_._peg_._1443 or 1590_._199_._peg_._2676 or 1590_._199_._peg_._2677 or 1590_._199_._peg_._2891 or 1590_._199_._peg_._2987 or 1590_._199_._peg_._841 or 1590_._199_._peg_._842 or 1590_._199_._peg_._855 or 1590_._199_._peg_._93 | -
trehalose 6-phosphate:phosphate b-D-glucosyltransferase | Phosphate + Trehalose 6-phosphate <=> D-glucose-6-phosphate + beta-D-Glucose 1-phosphate | cytosol | 2.4.1.216 | 1590_._199_._peg_._671 or 1590_._199_._peg_._672 | -
6-phospho-beta-glucosidase | H2O + Salicin-6P => D-glucose-6-phosphate + Saligenin | cytosol | - | 1590_._199_._peg_._1021 or 1590_._199_._peg_._1443 or 1590_._199_._peg_._2676 or 1590_._199_._peg_._2677 or 1590_._199_._peg_._2891 or 1590_._199_._peg_._2987 or 1590_._199_._peg_._841 or 1590_._199_._peg_._842 or 1590_._199_._peg_._855 or 1590_._199_._peg_._93 | -
citrate oxaloacetate-lyase (forming acetate from the pro-S carboxymethyl group of citrate) | Citrate <=> Acetate + Oxaloacetate | cytosol | 4.1.3.6 | 1590_._199_._peg_._1187 or 1590_._199_._peg_._1188 or 1590_._199_._peg_._1186 | -
ATP:erythritol 4-phosphotransferase | ATP + Phycite <=> ADP + D-Erythritol 4-phosphate | cytosol | 2.7.1.27 | 1590_._199_._peg_._338 or 1590_._199_._peg_._957 | -
3-Oxooctodecanoyl-ACP:malonyl-[acyl-carrier-protein] C-acyltransferase (decarboxylating) | hexadecanoyl-acp + Malonyl-acyl-carrierprotein- => CO2 + ACP + 3-Oxooctodecanoyl-ACP | cytosol | 2.3.1.0 | (1590_._199_._peg_._1614 or 1590_._199_._peg_._3322) and 1590_._199_._peg_._3318 | -
rxn04132 | H2O + 5-Hydroxyisourate => CO2 + H+ + (R)-Allantoin | cytosol | - | - | -
L-Lactate dehydrogenase (menaquinone) | L-Lactate + Menaquinone 8 => Pyruvate + Menaquinol 8 | cytosol | 1.1.2.3 | 1590_._199_._peg_._1181 or 1590_._199_._peg_._23 or 1590_._199_._peg_._235 or 1590_._199_._peg_._3201 or 1590_._199_._peg_._356 | -
anteisopentadecanoyl-lipoteichoic acid synthesis (n=24), unlinked, D-alanine substituted | 24 ATP + 24 D-Alanine + Anteisopentadecanoyllipoteichoic acid (n=24), linked, unsubstituted => 24 PPi + 24 AMP + 47 H+ + Anteisopentadecanoyllipoteichoic acid (n=24), linked, D-alanine substituted | cytosol | - | 1590_._199_._peg_._1927 | -
Se-Adenosylselenohomocysteine hydrolase | H2O + Se-Adenosylselenohomocysteine <=> Adenosine + Selenohomocysteine | cytosol | 3.3.1.1 | 1590_._199_._peg_._3335 | -
L-Serine hydro-lyase (adding homocysteine) | L-Serine + Selenohomocysteine <=> H2O + Selenocystathionine | cytosol | 4.2.1.22 | 1590_._199_._peg_._445 | -
ATP:protein-L-histidine N(pi)-phosphotransferase | ATP + Protein histidine <=> ADP + H+ + Protein N-pros-phosphohistidine | cytosol | 2.7.13.1 | 1590_._199_._peg_._2381 or 1590_._199_._peg_._397 or 1590_._199_._peg_._512 | -
isotetradecanoyl-lipoteichoic acid synthesis (n=24), linked, glucose substituted | 24 UDP-glucose + Isotetradecanoyllipoteichoic acid (n=24), linked, unsubstituted <=> 24 UDP + Isotetradecanoyllipoteichoic acid (n=24), linked, glucose substituted | cytosol | 2.4.1.52 | 1590_._199_._peg_._2532 or 1590_._199_._peg_._472 or 1590_._199_._peg_._473 or 1590_._199_._peg_._474 or 1590_._199_._peg_._475 | -
CDP-diacylglycerol synthetase (n-C18:1) | CTP + 1,2-dioctadec-11-enoyl-sn-glycerol 3-phosphate <=> PPi + H+ + CDP-1,2-dioctadec-11-enoylglycerol | cytosol | 2.7.7.41 | 1590_._199_._peg_._1959 | -
rxn06750 | CMP-N-acetylneuraminate + GM2 <=> CMP + H+ + GD2 | cytosol | 2.4.99.8 | 1590_._199_._peg_._3384 | -
CDP-diacylglycerol synthetase (n-C16:0) | CTP + 1,2-dihexadecanoyl-sn-glycerol 3-phosphate <=> PPi + H+ + CDP-1,2-dihexadecanoylglycerol | cytosol | 2.7.7.41 | 1590_._199_._peg_._1959 | -
PPTT | Isopentenyldiphosphate + pendp => PPi + H+ + all-trans-Hexaprenyl diphosphate | cytosol | 2.5.1.-, 2.5.1.33 | (1590_._199_._peg_._1149 or 1590_._199_._peg_._1208) or 1590_._199_._peg_._1150 | -
trans-hexaprenyltranstransferase | Isopentenyldiphosphate + all-trans-Hexaprenyl diphosphate => PPi + H+ + all-trans-Heptaprenyl diphosphate | cytosol | 2.5.1.-, 2.5.1.30 | (1590_._199_._peg_._1149 or 1590_._199_._peg_._1208) and 1590_._199_._peg_._1150 | -
rxn12008 | Isopentenyldiphosphate + all-trans-Heptaprenyl diphosphate => PPi + H+ + Farnesylfarnesylgeraniol | cytosol | 2.5.1.- | - | -
4-methyl-trans-pent-2-enoyl-ACP:NAD+ oxidoreductase (A-specific) | NADH + H+ + 4-methyl-trans-pent-2-enoyl-ACP => NAD + 4-methyl-pentanoyl-ACP | cytosol | 1.3.1.0 | 1590_._199_._peg_._3311 | -
4-methyl-pentanoyl-ACP:malonyl-[acyl-carrier-protein] C-acyltransferase (decarboxylating) | Malonyl-acyl-carrierprotein- + 4-methyl-pentanoyl-ACP => CO2 + ACP + 6-methyl-3-oxo-heptanoyl-ACP | cytosol | 2.3.1.0 | (1590_._199_._peg_._1614 or 1590_._199_._peg_._3322) and 1590_._199_._peg_._3318 | -
12-methyl-trans-tridec-2-enoyl-ACP:NAD+ oxidoreductase (A-specific) | NADH + H+ + 12-methyl-trans-tridec-2-enoyl-ACP => NAD + 12-methyl-tridecanoyl-ACP | cytosol | 1.3.1.0 | 1590_._199_._peg_._3311 | -
12-methyl-tridecanoyl-ACP:malonyl-[acyl-carrier-protein] C-acyltransferase (decarboxylating) | Malonyl-acyl-carrierprotein- + 12-methyl-tridecanoyl-ACP => CO2 + ACP + 14-methyl-3-oxo-pentadecanoyl-ACP | cytosol | 2.3.1.0 | (1590_._199_._peg_._1614 or 1590_._199_._peg_._3322) and 1590_._199_._peg_._3318 | -
[Protein]-L-serine epimerase | Protein serine <=> [Protein]-D-serine | cytosol | 5.1.1.16 | 1590_._199_._peg_._2407 | -
ADP:D-ribose-5-phosphate adenylyltransferase | ADP + ribose-5-phosphate <=> Phosphate + ADPribose | cytosol | 2.7.7.35 | 1590_._199_._peg_._237 | -
CMP-N-acetylneuraminate:alpha-N-acetylneuraminyl-2,3-beta-D-galactoside alpha-2,8-N-acetylneuraminyltransferase | CMP-N-acetylneuraminate + alpha-N-Acetylneuraminyl-2,3-beta-D-galactosyl-R <=> CMP + H+ + alpha-N-Acetylneuraminyl-2,8-alpha-N-acetylneuraminyl-2,3-beta-D- galactosyl-R | cytosol | 2.4.99.8 | 1590_._199_._peg_._3384 | -
isohexadecanoyl-lipoteichoic acid synthesis (n=24), linked, glucose substituted | 24 UDP-glucose + Isohexadecanoyllipoteichoic acid (n=24), linked, unsubstituted <=> 24 UDP + Isohexadecanoyllipoteichoic acid (n=24), linked, glucose substituted | cytosol | 2.4.1.52 | 1590_._199_._peg_._2532 or 1590_._199_._peg_._472 or 1590_._199_._peg_._473 or 1590_._199_._peg_._474 or 1590_._199_._peg_._475 | -
Lysolecithin 2,3-acylmutase | 3-Lysolecithin <=> 2-Lysolecithin | cytosol | 5.4.1.1 | 1590_._199_._peg_._944 | -
ADP:alpha-D-aldose-1-phosphate adenylyltransferase | ADP + beta-L-Aldose 1-phosphate <=> Phosphate + H+ + ADP-aldose | cytosol | 2.7.7.36 | 1590_._199_._peg_._1426 | -
isopentadecanoyl-phosphatidate cytidylyltransferase | CTP + 1,2-diisopentadecanoyl-sn-glycerol 3-phosphate <=> PPi + H+ + CDP-1,2-diisopentadecanoylglycerol | cytosol | 2.7.7.41 | 1590_._199_._peg_._1959 | -
Dihydrolipoamide:NAD+ oxidoreductase | NAD + Dihydrolipoamide <=> NADH + H+ + Lipoamide | cytosol | 1.8.1.4 | 1590_._199_._peg_._2055 | -
6-phospho-beta-D-glucosyl-(1->4)-D-glucose 6-phosphoglucohydrolase | H2O + cellobiose 6-phoshate => D-Glucose + D-glucose-6-phosphate | cytosol | 3.2.1.86 | (1590_._199_._peg_._1021 or 1590_._199_._peg_._1443 or 1590_._199_._peg_._2676 or 1590_._199_._peg_._2677 or 1590_._199_._peg_._2891 or 1590_._199_._peg_._2987 or 1590_._199_._peg_._841 or 1590_._199_._peg_._842 or 1590_._199_._peg_._855 or 1590_._199_._peg_._93) or (1590_._199_._peg_._1021 or 1590_._199_._peg_._1443 or 1590_._199_._peg_._2676 or 1590_._199_._peg_._2677 or 1590_._199_._peg_._2891 or 1590_._199_._peg_._2987 or 1590_._199_._peg_._841 or 1590_._199_._peg_._842 or 1590_._199_._peg_._855 or 1590_._199_._peg_._93) | -
8-methyl-trans-non-2-enoyl-ACP:NAD+ oxidoreductase (A-specific) | NADH + H+ + 8-methyl-trans-non-2-enoyl-ACP => NAD + 8-methyl-nonanoyl-ACP | cytosol | 1.3.1.0 | 1590_._199_._peg_._3311 | -
8-methyl-nonanoyl-ACP:malonyl-[acyl-carrier-protein] C-acyltransferase (decarboxylating) | Malonyl-acyl-carrierprotein- + 8-methyl-nonanoyl-ACP => CO2 + ACP + 10-methyl-3-oxo-undecanoyl-ACP | cytosol | 2.3.1.0 | (1590_._199_._peg_._1614 or 1590_._199_._peg_._3322) and 1590_._199_._peg_._3318 | -
Undecaprenyl-diphospho-N-acetylmuramoyl-(N-acetylglucosamine)- | ATP + NH3 + Undecaprenyl-diphospho-N-acetylmuramoyl--N-acetylglucosamine-L-ala-D-glu-meso-2-6-diaminopimeloyl-D-ala-D-ala => ADP + Phosphate + H+ + Undecaprenyl-diphospho-N-acetylmuramoyl-(N-acetylglucosamine)-L-alanyl-D-glutaminyl-meso-2,6-diaminopimeloyl-D-alanyl-D-alanine | cytosol | 6.3.1.2 | 1590_._199_._peg_._3403 | -
adenylate kinase (Inorganic triphosphate) | AMP + Triphosphate <=> ADP + PPi | cytosol | - | 1590_._199_._peg_._1143 | -
rxn04133 | H2O + 5-Hydroxyisourate => CO2 + H+ + Allantoin | cytosol | - | - | -
Acetamide amidohydrolase | H2O + Acetamide => NH3 + Acetate | cytosol | 3.5.1.4 | 1590_._199_._peg_._100 | -
hydrogen peroxide reductase (thioredoxin) | H2O2 + trdrd => 2 H2O + trdox | cytosol | 1.11.1.- | Thioredoxin or Thioredoxin or Thioredoxin | -
trans-Octodec-2-enoyl-ACP:NAD+ oxidoreductase (A-specific) | NADH + H+ + trans-Octodec-2-enoyl-ACP => NAD + Octodecanoyl-ACP | cytosol | 1.3.1.0 | 1590_._199_._peg_._3311 | -
CDP-diacylglycerol synthetase (n-C14:0) | CTP + 1,2-ditetradecanoyl-sn-glycerol 3-phosphate <=> PPi + H+ + CDP-1,2-ditetradecanoylglycerol | cytosol | 2.7.7.41 | 1590_._199_._peg_._1959 | -
2-dehydropantoate formaldehyde-lyase (3-methyl-2-oxobutanoate-forming) | 2-Dehydropantoate <=> Formaldehyde + 3-Methyl-2-oxobutanoate | cytosol | 2.1.2.11, 4.1.2.12 | 1590_._199_._peg_._2624 | -
formaldehyde:NAD+ oxidoreductase (mycothiol-formylating) | NAD + Formaldehyde + Mycothiol <=> NADH + H+ + S-Formylmycothiol | cytosol | 1.2.1.-, 1.2.1.66 | 1590_._199_._peg_._2814 | -
rxn11584 | H2O + Aryl dialkyl phosphate <=> H+ + Phenol + Dialkyl phosphate | cytosol | 3.1.8.1 | 1590_._199_._peg_._2492 | -
CDP-glycerol:poly(glycerophosphate) glycerophosphotransferase | 45 CDPglycerol + N-Acetyl-beta-D-mannosaminyl-1,4-N-acetyl-D- glucosaminyldiphosphoundecaprenol => 45 CMP + 45 H+ + Prenol-45n teichoic acid | cytosol | 2.7.8.12 | - | -
Poly(glycerol-phosphate) alpha-glucosyltransferase | 45 UDP-glucose + Prenol-45n teichoic acid <=> 45 UDP + Prenol-45n teichoic acid-glucose substituted | cytosol | 2.4.1.52 | 1590_._199_._peg_._2532 or 1590_._199_._peg_._472 or 1590_._199_._peg_._473 or 1590_._199_._peg_._474 or 1590_._199_._peg_._475 | -
D-alanine-poly(phosphoribitol) ligase | 45 ATP + 45 D-Alanine + Prenol-45n teichoic acid => 45 PPi + 45 AMP + 90 H+ + Prenol-45n teichoic acid-alanine substituted | cytosol | 6.1.1.13 | (1590_._199_._peg_._1930 or 1590_._199_._peg_._1931) and 1590_._199_._peg_._1927 and 1590_._199_._peg_._1929 | -
Lysophospholipase L2 (2-acylglycerophosphoethanolamine, n-C18:0) | H+ + Glycerophosphoethanolamine + ocdca => H2O + 2-Acyl-sn-glycero-3-phosphoethanolamine (n-C18:0) | cytosol | 3.1.1.5 | - | -
Phospholipase A1 (phosphatidylethanolamine, n-C18:0) (periplasm) | H+ + ocdca + 2-Acyl-sn-glycero-3-phosphoethanolamine (n-C18:0) => H2O + phosphatidylethanolamine dioctadecanoyl | cytosol | 3.1.1.32 | - | -
Adenosine 3',5'-bisphosphate 3'-phosphohydrolase | H2O + Adenosine 3-5-bisphosphate => Phosphate + AMP | cytosol | 3.1.3.7 | - | -
TECA4S | H2O + 30 UDP-glucose + 30 UDP-N-acetyl-D-galactosamine => 30 UDP + 30 H+ + 30 UMP + tcam | cytosol | - | - | -
2-octaprenylphenol hydroxylase | O2 + 2 2-Octaprenylphenol => 2 2-Octaprenyl-6-hydroxyphenol | cytosol | - | - | -
Lysophospholipase L1 (2-acylglycerophosphoglycerol, n-C18:0) (periplasm) | H+ + ocdca + Glycerophosphoglycerol => H2O + 1-Acyl-sn-glycero-3-phosphoglycerol octadecanoyl | cytosol | 3.1.1.5 | - | -
Phospholipase A2 (phosphatidylglycerol, n-C18:0) (periplasm) | H+ + ocdca + 1-Acyl-sn-glycero-3-phosphoglycerol octadecanoyl => H2O + Phosphatidylglycerol dioctadecanoyl | cytosol | 3.1.1.4 | - | -
stearoyl-cardiolipin synthase | 2 Phosphatidylglycerol dioctadecanoyl => Glycerol + Stearoylcardiolipin (B. subtilis) | cytosol | - | - | -
2-octaprenyl-6-methoxyphenol hydroxylase | O2 + 2-Octaprenyl-6-methoxyphenol => H2O + 2-Octaprenyl-6-methoxy-1,4-benzoquinone | cytosol | - | - | -
Methyltransferase | S-Adenosyl-L-methionine + Tetrahydropteroyltri-L-glutamate => S-Adenosyl-homocysteine + H+ + 5-Methyltetrahydropteroyltri-L-glutamate | cytosol | 2.1.1.- | 1590_._199_._peg_._1423 or 1590_._199_._peg_._1800 | -
S-Adenosyl-L-methionine:unsaturated-phospholipid methyltransferase (methenylating) | S-Adenosyl-L-methionine + Phospholipid olefinic fatty acid <=> S-Adenosyl-homocysteine + H+ + Phospholipid methylene fatty acid | cytosol | 2.1.1.16 | 1590_._199_._peg_._2182 | -
S-adenosylmethione:2-demthylmenaquinone methyltransferase (menaquinone 7) | S-Adenosyl-homocysteine + H+ + Menaquinone 7 => S-Adenosyl-L-methionine + 2dmmq7 | cytosol | - | - | -
1,4-dihydroxy-2-naphthoate octaprenyltransferase | NADH + CO2 + PPi + H+ + 2dmmq7 => NAD + 1-4-Dihydroxy-2-naphthoate + all-trans-Heptaprenyl diphosphate | cytosol | - | - | -
ADP:alpha-D-aldose-1-phosphate adenylyltransferase | ADP + Glucose-1-phosphate <=> Phosphate + ADPglucose | cytosol | 2.7.7.36 | 1590_._199_._peg_._1426 | -
glycogen synthase (ADPGlc) | ADPglucose + glycogen(n-1) <=> ADP + Glycogen | cytosol | 2.4.1.21 | 1590_._199_._peg_._678 | -
1,4-alpha-glucan-branching enzyme | Phosphate + Glycogen <=> Glucose-1-phosphate + glycogen(n-1) | cytosol | - | 1590_._199_._peg_._677 | -
biotin-carboxyl-carrier-protein:carbon-dioxide ligase (ADP-forming) | ATP + H2CO3 + Holo-[carboxylase] <=> ADP + Phosphate + H+ + Carboxybiotin-carboxyl-carrier protein | cytosol | 6.3.4.14 | (1590_._199_._peg_._1612 or 1590_._199_._peg_._3314) and (1590_._199_._peg_._372 or 1590_._199_._peg_._975) | -
Acetyl-CoA:carbon-dioxide ligase (ADP-forming) | Acetyl-CoA + Carboxybiotin-carboxyl-carrier protein => Malonyl-CoA + Holo-[carboxylase] | cytosol | 6.4.1.2 | (1590_._199_._peg_._1610 or 1590_._199_._peg_._3312) and (1590_._199_._peg_._1611 or 1590_._199_._peg_._3313) | -